One subsystem of Generic genome-scale metabolic model of Homo sapiens (QuantitativeBiology/ai-hackathon-humangem), a genome-scale metabolic model of Homo sapiens: 572 reactions and 54 genes (part 1 of 4).

1. uptake of 1-OH-midazolam-glucuronide into hepatocytes
   1'-OH-midazolam-glucuronide [extracellular] <-> 1'-OH-midazolam-glucuronide [cytosol]
   Evidence: PMID 17498391

2. 1HMDGLUCitr
   1'-OH-midazolam-glucuronide [endoplasmic reticulum] <-> 1'-OH-midazolam-glucuronide [cytosol]

3. enoyl-CoA hydratase, EC 1.3.99.-, 4.2.1.17, 1.1.1.211, 2.3.1.16
   2 CoA + 2 FAD + 2 H2O + 2 NAD+ + 3'-S-hydroxy-pravastatin-CoA -> 2 acetyl-CoA + 2 FADH2 + 2 H+ + 2 NADH + O2 + 3'-S-hydroxy-pravastatin-tetranor-CoA  (mitochondria)
   Genes: ACADVL or HADHA or HADHB
   Evidence: PMID 1680649

4. 3HPVSTETCOAitm
   3'-S-hydroxy-pravastatin-tetranor-CoA [mitochondria] <-> 3'-S-hydroxy-pravastatin-tetranor-CoA [cytosol]

5. 3HPVSTETCOAitx
   3'-S-hydroxy-pravastatin-tetranor-CoA [peroxisome] <-> 3'-S-hydroxy-pravastatin-tetranor-CoA [cytosol]

6. 3HPVSTEThc
   H2O + 3'-S-hydroxy-pravastatin-tetranor-CoA -> CoA + H+ + 3'-S-hydroxy-pravastatin-tetranor  (cytosol)

7. efflux of 3-S-hydroxy-pravastatin-tetranor into bile
   ATP [cytosol] + H2O [cytosol] + 3'-S-hydroxy-pravastatin-tetranor [cytosol] -> ADP [cytosol] + H+ [cytosol] + Pi [cytosol] + 3'-S-hydroxy-pravastatin-tetranor [extracellular]
   Genes: ABCC2 or ABCB11 or ABCG2
   Evidence: PMID 16714062, 17177112

8. exit of 3-S-hydroxy-pravastatin-tetranor into hepatic vein
   3'-S-hydroxy-pravastatin-tetranor [cytosol] <-> 3'-S-hydroxy-pravastatin-tetranor [extracellular]
   Evidence: PMID 1680649, 11192473, 9804052, 16714062, 18563955

9. formation of 3-methoxy-acetaminophen in hepatocytes
   SAM + 3-hydroxy-acetaminophen -> H+ + SAH + 3-methoxy-acetaminophen  (cytosol)
   Evidence: PMID 6705983, 3936286, 12418493

10. sulphation of 3-methoxy-acetaminophen in hepatocytes
   PAPS + SAH + 3-methoxy-acetaminophen -> PAP + SAM + sulphate-conjugate-3-methoxy-acetaminophen  (cytosol)
   Evidence: PMID 1026559, 11215692

11. PAPitr
   PAP [endoplasmic reticulum] <-> PAP [cytosol]
   MetaNetX MNXR188619

12. efflux of sulphate-conjugate-3-methoxy-acetaminophen into hepatic vein
   ATP [cytosol] + H2O [cytosol] + sulphate-conjugate-3-methoxy-acetaminophen [cytosol] -> ADP [cytosol] + H+ [cytosol] + Pi [cytosol] + sulphate-conjugate-3-methoxy-acetaminophen [extracellular]
   Evidence: PMID 1026559, 11215692

13. 3MEACMPitr
   3-methoxy-acetaminophen [cytosol] <-> 3-methoxy-acetaminophen [endoplasmic reticulum]

14. glucuronidation of 3-methoxy-acetaminophen in hepatocytes, EC 2.4.1.17
   SAH + UDP-glucuronate + 3-methoxy-acetaminophen -> SAM + UDP + glucuronide-conjugate of 3-methoxy-acetaminophen  (endoplasmic reticulum)
   Genes: UGT1A6 or UGT1A9 or UGT1A1
   Evidence: PMID 1026559, 11215692

15. GLC3MEACPitr
   glucuronide-conjugate of 3-methoxy-acetaminophen [cytosol] <-> glucuronide-conjugate of 3-methoxy-acetaminophen [endoplasmic reticulum]

16. efflux of 3-OH-acetaminophen into hepatic vein
   ATP [cytosol] + H2O [cytosol] + 3-hydroxy-acetaminophen [cytosol] -> ADP [cytosol] + H+ [cytosol] + Pi [cytosol] + 3-hydroxy-acetaminophen [extracellular]
   Evidence: PMID 1026559, 11215692

17. cytochrome P450 (3-alpha-iso-pravastatin), EC 1.14.13.-
   H+ + NADPH + O2 + 3-alpha-iso-pravastatin -> H2O + NADP+ + 5,6-epoxy-3-alpha-iso-pravastatin  (endoplasmic reticulum)
   Genes: CYP3A4
   Evidence: PMID 9929499, 1680649, 9804052, 11192474

18. 56EPPVSitr
   5,6-epoxy-3-alpha-iso-pravastatin [endoplasmic reticulum] <-> 5,6-epoxy-3-alpha-iso-pravastatin [cytosol]

19. efflux of 5,6-epoxy-3-alpha-iso-pravastatin into bile
   ATP [cytosol] + H2O [cytosol] + 5,6-epoxy-3-alpha-iso-pravastatin [cytosol] -> ADP [cytosol] + H+ [cytosol] + Pi [cytosol] + 5,6-epoxy-3-alpha-iso-pravastatin [extracellular]
   Genes: ABCC2 or ABCB11 or ABCG2
   Evidence: PMID 16714062, 17177112

20. exit of 5,6-epoxy-3-alpha-iso-pravastatin into hepatic vein
   5,6-epoxy-3-alpha-iso-pravastatin [cytosol] <-> 5,6-epoxy-3-alpha-iso-pravastatin [extracellular]
   Evidence: PMID 1680649, 11192473, 9804052, 16714062, 18563955

21. excretion of 5-hydroxy-fluvastatin-glucuronide
   5-hydroxy-fluvastatin-glucuronide [cytosol] <-> 5-hydroxy-fluvastatin-glucuronide [extracellular]
   Evidence: PMID 8104114, 11368292

22. conversion of 6-beta-carboxy simvastatin lactone to acid form, EC 3.1.1.2
   H2O + 6'-beta-carboxy-simvastatin-lactone form -> H+ + 6'-beta-carboxy-simvastatin-acid form  (cytosol)
   Genes: PON3
   Evidence: PMID 1976071, 9321523

23. efflux of 6-beta-carboxy-simvastatin-acid form into bile
   ATP [cytosol] + H2O [cytosol] + 6'-beta-carboxy-simvastatin-acid form [cytosol] -> ADP [cytosol] + H+ [cytosol] + Pi [cytosol] + 6'-beta-carboxy-simvastatin-acid form [extracellular]
   Evidence: PMID 19482594, 16321621, 15497697
   Note: ISBN:9780071769396

24. uptake of 6-beta-hydroxy-lovastatin by hepatocytes
   6'-beta-hydroxy-lovastatin lactone form [extracellular] <-> 6'-beta-hydroxy-lovastatin lactone form [cytosol]
   Evidence: PMID 16714062, 19785645

25. conversion of lactone form of 6-beta-hydroxy-lovastatin to acid form, EC 3.1.1.2
   H2O + 6'-beta-hydroxy-lovastatin lactone form -> H+ + 6'-beta-hydroxy-lovastatin-acid form  (cytosol)
   Genes: PON3
   Evidence: PMID 7905377

26. acid catalyzed rearrangement of 6-beta-hydroxy-lovastatin-acid form
   6'-beta-hydroxy-lovastatin-acid form -> 3'-hydroxy-iso-delta-4',5'-hydroxy acid form of lovastatin  (cytosol)
   Evidence: PMID 7905377

27. release of 3-hydroxy-iso-delta-4,5-hydroxy acid form of lovastatin into bile
   ATP [cytosol] + H2O [cytosol] + 3'-hydroxy-iso-delta-4',5'-hydroxy acid form of lovastatin [cytosol] -> ADP [cytosol] + H+ [cytosol] + Pi [cytosol] + 3'-hydroxy-iso-delta-4',5'-hydroxy acid form of lovastatin [extracellular]
   Genes: ABCB1

28. 6HLVSTACIDitr
   6'-beta-hydroxy-lovastatin-acid form [endoplasmic reticulum] <-> 6'-beta-hydroxy-lovastatin-acid form [cytosol]

29. 6HLVSTitr
   6'-beta-hydroxy-lovastatin lactone form [endoplasmic reticulum] <-> 6'-beta-hydroxy-lovastatin lactone form [cytosol]

30. conversion of 6-beta-hydroxy-methyl simvastatin lactone to acid form, EC 3.1.1.2
   H2O + 6'-beta-hydroxy-methyl-simvastatin-lactone form -> H+ + 6'-beta-hydroxy-methyl-simvastatin-acid form  (cytosol)
   Genes: PON3
   Evidence: PMID 1976071, 9321523

31. efflux of 6-beta-hydroxy-methyl-simvastatin-acid into bile
   ATP [cytosol] + H2O [cytosol] + 6'-beta-hydroxy-methyl-simvastatin-acid form [cytosol] -> ADP [cytosol] + H+ [cytosol] + Pi [cytosol] + 6'-beta-hydroxy-methyl-simvastatin-acid form [extracellular]
   Evidence: PMID 19482594, 16321621, 15497697
   Note: ISBN:9780071769396

32. uptake of 6-exomethylene-lovastatin by hepatocytes
   6'-exomethylene-lovastatin lactone form [extracellular] <-> 6'-exomethylene-lovastatin lactone form [cytosol]
   Evidence: PMID 16714062, 19785645

33. conversion of lactone form of 6-exomethylene-lovastatin to acid form, EC 3.1.1.2
   H2O + 6'-exomethylene-lovastatin lactone form -> H+ + 6'-exomethylene-lovastatin-acid form  (cytosol)
   Genes: PON3
   Evidence: PMID 9929499, 15772423, 1929403

34. release of 6-exomethylene-lovastatin-acid form into bile
   ATP [cytosol] + H2O [cytosol] + 6'-exomethylene-lovastatin-acid form [cytosol] -> ADP [cytosol] + H+ [cytosol] + Pi [cytosol] + 6'-exomethylene-lovastatin-acid form [extracellular]
   Genes: ABCB1

35. 6MELVACIDitr
   6'-exomethylene-lovastatin-acid form [endoplasmic reticulum] <-> 6'-exomethylene-lovastatin-acid form [cytosol]

36. 6MELVSTitr
   6'-exomethylene-lovastatin lactone form [endoplasmic reticulum] <-> 6'-exomethylene-lovastatin lactone form [cytosol]

37. excretion of 6-hydroxy-fluvastatin-glucuronide
   6-hydroxy-fluvastatin-glucuronide [cytosol] <-> 6-hydroxy-fluvastatin-glucuronide [extracellular]
   Evidence: PMID 8104114, 11368292

38. efflux of 6-hydroxy-fluvastatin into bile for excretion into faeces
   ATP [cytosol] + H2O [cytosol] + 6-hydroxy-fluvastatin [cytosol] -> ADP [cytosol] + H+ [cytosol] + Pi [cytosol] + 6-hydroxy-fluvastatin [extracellular]
   Evidence: PMID 16046661, 16026004, 11368292
   Note: ISBN:9780071769396

39. cytochrome P450 (3-alpha-iso-pravastatin), EC 1.14.13.-
   H+ + NADPH + O2 + 3-alpha-iso-pravastatin -> H2O + NADP+ + 7-hydroxy-3-alpha-iso-pravastatin  (endoplasmic reticulum)
   Genes: CYP3A4
   Evidence: PMID 9929499, 1680649, 9804052, 11192474

40. 7HPVSitr
   7-hydroxy-3-alpha-iso-pravastatin [endoplasmic reticulum] <-> 7-hydroxy-3-alpha-iso-pravastatin [cytosol]

41. efflux of 7-hydroxy-3-alpha-iso-pravastatin into bile
   ATP [cytosol] + H2O [cytosol] + 7-hydroxy-3-alpha-iso-pravastatin [cytosol] -> ADP [cytosol] + H+ [cytosol] + Pi [cytosol] + 7-hydroxy-3-alpha-iso-pravastatin [extracellular]
   Genes: ABCC2 or ABCB11 or ABCG2
   Evidence: PMID 16714062, 17177112

42. exit of 7-hydroxy-3-alpha-iso-pravastatin into hepatic vein
   7-hydroxy-3-alpha-iso-pravastatin [cytosol] <-> 7-hydroxy-3-alpha-iso-pravastatin [extracellular]
   Evidence: PMID 1680649, 11192473, 9804052, 16714062, 18563955

43. uptake of allopurinol by the enterocytes
   H+ [extracellular] + allopurinol [extracellular] -> H+ [cytosol] + allopurinol [cytosol]
   Evidence: PMID 17655371

44. oxidation of allopurinol to oxypurinol in hepatocytes, EC 1.17.3.2, 1.2.3.1
   H2O + O2 + allopurinol -> H2O2 + oxypurinol  (cytosol)
   Genes: AOX1 or XDH
   Evidence: PMID 17655371

45. conjugation of oxypurinol to oxypurinol-1-riboside
   oxypurinol + udp-ribose -> H+ + UDP + oxypurinol-1-riboside  (cytosol)
   Evidence: PMID 17655371
   Note: ISBN:9780748760114

46. release of oxypurinol-1-riboside into hepatic vein
   oxypurinol-1-riboside [cytosol] <-> oxypurinol-1-riboside [extracellular]
   Evidence: PMID 17655371

47. conjugation of oxypurinol to oxypurinol-7-riboside
   oxypurinol + udp-ribose -> H+ + UDP + oxypurinol-7-riboside  (cytosol)
   Evidence: PMID 17655371
   Note: ISBN:9780748760114

48. release of oxypurinol-7-riboside into hepatic vein
   oxypurinol-7-riboside [cytosol] <-> oxypurinol-7-riboside [extracellular]
   Evidence: PMID 17655371

49. uptake of oxypurinol by hepatocytes
   oxypurinol [extracellular] <-> oxypurinol [cytosol]
   Genes: SLC22A7
   Evidence: PMID 17655371

50. release of oxypurinol into portal blood
   H+ [cytosol] + oxypurinol [cytosol] <-> H+ [extracellular] + oxypurinol [extracellular]
   Evidence: PMID 17655371

51. uptake of allopurinol by the hepatocytes
   allopurinol [extracellular] <-> allopurinol [cytosol]
   Genes: SLC22A7
   Evidence: PMID 17655371

52. uptake of allopurinol by the enterocytes
   Na+ [extracellular] + allopurinol [extracellular] -> Na+ [cytosol] + allopurinol [cytosol]
   Genes: SLC28A2
   Evidence: PMID 14625347, 17722647

53. efflux of AM1Ac-cyclosporine into hepatic vein
   AM1Ac (cyclosporine) [cytosol] <-> AM1Ac (cyclosporine) [extracellular]
   Evidence: PMID 1788988, 8361996, 8595701, 3276417
   Note: https://link.springer.com/chapter/10.1007/978-1-4419-0840-7_2

54. efflux of AM1c-glucuronide into bile
   ATP [cytosol] + H2O [cytosol] + AM1c-glucuronide (cyclosporine) [cytosol] -> ADP [cytosol] + H+ [cytosol] + Pi [cytosol] + AM1c-glucuronide (cyclosporine) [extracellular]
   Evidence: PMID 8361996, 8595701, 3276417, 1788988
   Note: https://link.springer.com/chapter/10.1007/978-1-4419-0840-7_2

55. release of S-carboxy ibuprofen glucuronide into hepatic vein
   S-carboxy ibuprofen glucuronide [cytosol] <-> S-carboxy ibuprofen glucuronide [extracellular]
   Evidence: PMID 9515184

56. hydrolysis of cerivastatin-M31 (lactone) to M23
   H2O + cerivastatin-M31 -> H+ + cerivastatin-M23  (cytosol)
   Evidence: PMID 9172950, 11950779, 15801541

57. efflux of cerivastatin-M23 into bile, EC 7.6.2.2
   ATP [cytosol] + H2O [cytosol] + cerivastatin-M23 [cytosol] -> ADP [cytosol] + H+ [cytosol] + Pi [cytosol] + cerivastatin-M23 [extracellular]
   Genes: ABCG2
   Note: https://link.springer.com/chapter/10.1007/978-1-4419-0840-7_2

58. exit of cerivastatin-M23 into hepatic vein
   cerivastatin-M23 [cytosol] <-> cerivastatin-M23 [extracellular]
   Evidence: PMID 10976657

59. exit of deoxy-fluvastatin-dinor into hepatic vein for excretion in urine
   deoxy-fluvastatin-dinor [cytosol] <-> deoxy-fluvastatin-dinor [extracellular]
   Evidence: PMID 8104114, 11368292

60. efflux of N-desisopropyl-fluvastatin into bile for excretion into faeces
   ATP [cytosol] + H2O [cytosol] + N-desisopropyl-fluvastatin [cytosol] -> ADP [cytosol] + H+ [cytosol] + Pi [cytosol] + N-desisopropyl-fluvastatin [extracellular]
   Evidence: PMID 16046661, 16026004, 11368292
   Note: ISBN:9780071769396

61. efflux of 31-O-Desmethyl,19-Hydroxy,37, 39-Epoxy-tacrolimus into bile
   ATP [cytosol] + H2O [cytosol] + 31-O-Desmethyl,19-Hydroxy,37, 39-Epoxy-tacrolimus [cytosol] -> ADP [cytosol] + H+ [cytosol] + Pi [cytosol] + 31-O-Desmethyl,19-Hydroxy,37, 39-Epoxy-tacrolimus [extracellular]
   Evidence: PMID 10348790, 17965516, 12190331, 7534100

62. exit of 31-O-Desmethyl,19-Hydroxy,37, 39-Epoxy-tacrolimus into hepatic vein
   31-O-Desmethyl,19-Hydroxy,37, 39-Epoxy-tacrolimus [cytosol] -> 31-O-Desmethyl,19-Hydroxy,37, 39-Epoxy-tacrolimus [extracellular]
   Evidence: PMID 10348790, 17965516, 12190331, 7534100

63. excretion of des-isopropyl-dihydro-fluvastatin...
   des-isopropyl-dihydro-fluvastatin-tetranor-glucuronide [cytosol] <-> des-isopropyl-dihydro-fluvastatin-tetranor-glucuronide [extracellular]
   Evidence: PMID 8104114, 11368292

64. excretion of des-isopropyl-dihydro-fluvastatin-tetranor
   des-isopropyl-dihydro-fluvastatin-tetranor [cytosol] <-> des-isopropyl-dihydro-fluvastatin-tetranor [extracellular]
   Evidence: PMID 8104114, 11368292

65. efflux of glucuronide-conjugate of 3-methoxy-acetaminophen into hepatic vein
   ATP [cytosol] + H2O [cytosol] + glucuronide-conjugate of 3-methoxy-acetaminophen [cytosol] -> ADP [cytosol] + H+ [cytosol] + Pi [cytosol] + glucuronide-conjugate of 3-methoxy-acetaminophen [extracellular]
   Evidence: PMID 1026559, 11215692

66. efflux of glucuronide-thiomethyl-acetaminophen conjugate into hepatic vein
   ATP [cytosol] + H2O [cytosol] + glucuronide-thiomethyl-acetaminophen conjugate [cytosol] -> ADP [cytosol] + H+ [cytosol] + Pi [cytosol] + glucuronide-thiomethyl-acetaminophen conjugate [extracellular]
   Evidence: PMID 1026559, 11215692

67. uptake of ibuprofen-R into hepatocytes
   urate [cytosol] + ibuprofen-R [extracellular] <-> urate [extracellular] + ibuprofen-R [cytosol]
   Evidence: PMID 9918568, 21389119, 10462545, 18309312, 12883891

68. uptake of ibuprofen-S into hepatocytes
   urate [cytosol] + ibuprofen-S [extracellular] <-> urate [extracellular] + ibuprofen-S [cytosol]
   Evidence: PMID 9918568, 21389119, 10462545, 18309312, 12883891

69. biliary excretion of ibuprofen from hepatocytes
   ATP [cytosol] + H2O [cytosol] + ibuprofen-S [cytosol] -> ADP [cytosol] + H+ [cytosol] + Pi [cytosol] + ibuprofen-S [extracellular]
   Evidence: PMID 20032540

70. passive diffusion of ibuprofen_S
   ibuprofen-S [extracellular] <-> ibuprofen-S [cytosol]
   Evidence: PMID 20726987

71. IBUP_Sitr
   ibuprofen-S [cytosol] <-> ibuprofen-S [endoplasmic reticulum]

72. glucuronidation of ibuprofen in hepatocytes, EC 2.4.1.17
   UDP-glucuronate + ibuprofen-S -> UDP + ibuprofen acyl glucuronide  (endoplasmic reticulum)
   Genes: UGT2B7 or UGT1A9 or UGT1A3
   Evidence: PMID 21862693, 11154740, 10836148, 20926620

73. IBUPGLUCitr
   ibuprofen acyl glucuronide [endoplasmic reticulum] <-> ibuprofen acyl glucuronide [cytosol]

74. uptake of ibuprofen acyl glucuronide into hepatocytes
   ibuprofen acyl glucuronide [extracellular] <-> ibuprofen acyl glucuronide [cytosol]

75. release of iboprofen acyl glucuronides into the portal blood
   ATP [cytosol] + H2O [cytosol] + ibuprofen acyl glucuronide [cytosol] -> ADP [cytosol] + H+ [cytosol] + Pi [cytosol] + ibuprofen acyl glucuronide [extracellular]
   Evidence: PMID 19889793

76. oxidation of S-ibuprofen to 1-hydroxy ibuprofen, EC 1.14.13.-
   H+ + NADPH + O2 + ibuprofen-S -> 1-hydroxy S-ibuprofen + H2O + NADP+  (endoplasmic reticulum)
   Genes: CYP2C9
   Evidence: PMID 12296989

77. glucuronidation of 1-hydroxy ibuprofen, EC 2.4.1.17
   1-hydroxy S-ibuprofen + UDP-glucuronate -> 1-hydroxy S-ibuprofen-glucuronide + UDP  (endoplasmic reticulum)
   Genes: UGT2B7 or UGT1A9 or UGT1A3
   Evidence: PMID 9515184

78. 1HIBUPGLUitr
   1-hydroxy S-ibuprofen-glucuronide [endoplasmic reticulum] <-> 1-hydroxy S-ibuprofen-glucuronide [cytosol]

79. release of 1-hydroxy S-ibuprofen-glucuronide into hepatic vein
   1-hydroxy S-ibuprofen-glucuronide [cytosol] <-> 1-hydroxy S-ibuprofen-glucuronide [extracellular]
   Evidence: PMID 9515184

80. 1HIBUP_Sitr
   1-hydroxy S-ibuprofen [endoplasmic reticulum] <-> 1-hydroxy S-ibuprofen [cytosol]

81. release of 1-hydroxy-ibuprofen into hepatic vein
   1-hydroxy S-ibuprofen [cytosol] <-> 1-hydroxy S-ibuprofen [extracellular]
   Evidence: PMID 9515184

82. oxidation of S-ibuprofen to 2-hydroxy-ibuprofen in heaptocytes, EC 1.14.13.-, 1.14.14.1
   H+ + NADPH + O2 + ibuprofen-S -> H2O + NADP+ + 2-hydroxy-S-ibuprofen  (endoplasmic reticulum)
   Genes: CYP2C9 or CYP2C8 or CYP3A4 or CYP2C19
   Evidence: PMID 9296349, 12296989, 18787056

83. glucuronidation of S-2-hydroxy ibuprofen, EC 2.4.1.17
   UDP-glucuronate + 2-hydroxy-S-ibuprofen -> UDP + 2-hydroxy S-ibuprofen-glucuronide  (endoplasmic reticulum)
   Genes: UGT2B7 or UGT1A9 or UGT1A3
   Evidence: PMID 9515184

84. 2HIBUPGLUC_Sitr
   2-hydroxy S-ibuprofen-glucuronide [endoplasmic reticulum] <-> 2-hydroxy S-ibuprofen-glucuronide [cytosol]

85. release of 2-hydroxy S-ibuprofen-glucuronide into hepatic vein
   2-hydroxy S-ibuprofen-glucuronide [cytosol] <-> 2-hydroxy S-ibuprofen-glucuronide [extracellular]
   Evidence: PMID 9515184

86. 2HIBUP_Sitr
   2-hydroxy-S-ibuprofen [endoplasmic reticulum] <-> 2-hydroxy-S-ibuprofen [cytosol]

87. release of S-2-hydroxy-ibuprofen into hepatic vein
   2-hydroxy-S-ibuprofen [cytosol] <-> 2-hydroxy-S-ibuprofen [extracellular]
   Evidence: PMID 9515184

88. oxidation of S-ibuprofen to 3-hydroxy-ibuprofen in heaptocytes, EC 1.14.13.-, 1.14.14.1
   H+ + NADPH + O2 + ibuprofen-S -> H2O + NADP+ + 3-hydroxy S-ibuprofen  (endoplasmic reticulum)
   Genes: CYP2C9 or CYP2C8 or CYP3A4 or CYP2C19
   Evidence: PMID 9296349, 18787056

89. glucuronidation of S-3-hydroxy ibuprofen, EC 2.4.1.17
   UDP-glucuronate + 3-hydroxy S-ibuprofen -> UDP + 3-hydroxy S-ibuprofen-glucuronide  (endoplasmic reticulum)
   Genes: UGT2B7 or UGT1A9 or UGT1A3
   Evidence: PMID 9515184

90. 3HIBUPGLUC_Sitr
   3-hydroxy S-ibuprofen-glucuronide [endoplasmic reticulum] <-> 3-hydroxy S-ibuprofen-glucuronide [cytosol]

91. release of 3-hydroxy S-ibuprofen-glucuronide into hepatic vein
   3-hydroxy S-ibuprofen-glucuronide [cytosol] <-> 3-hydroxy S-ibuprofen-glucuronide [extracellular]
   Evidence: PMID 9515184

92. 3HIBUP_Sitr
   3-hydroxy S-ibuprofen [endoplasmic reticulum] <-> 3-hydroxy S-ibuprofen [cytosol]

93. release of S-3-hydroxy-ibuprofen into hepatic vein
   3-hydroxy S-ibuprofen [cytosol] <-> 3-hydroxy S-ibuprofen [extracellular]
   Evidence: PMID 9515184

94. oxidation of S-3-hydroxy ibuprofen to S-carboxy ibuprofen, EC 1.14.13.-
   O2 + 3-hydroxy S-ibuprofen -> H+ + H2O + S-carboxy ibuprofen  (cytosol)
   Genes: CYP2C9
   Evidence: PMID 9515184, 12296989, 9296349

95. release of S-carboxy ibuprofen into hepatic vein
   S-carboxy ibuprofen [cytosol] <-> S-carboxy ibuprofen [extracellular]
   Evidence: PMID 9515184

96. CARIBUP_Sitr
   S-carboxy ibuprofen [cytosol] <-> S-carboxy ibuprofen [endoplasmic reticulum]

97. glucuronidation of S-carboxy ibuprofen, EC 2.4.1.17
   UDP-glucuronate + S-carboxy ibuprofen -> UDP + S-carboxy ibuprofen glucuronide  (endoplasmic reticulum)
   Genes: UGT2B7 or UGT1A9 or UGT1A3
   Evidence: PMID 9515184

98. CARIBUPGLU_Sitr
   S-carboxy ibuprofen glucuronide [cytosol] <-> S-carboxy ibuprofen glucuronide [endoplasmic reticulum]

99. thioesterification of ibuprofen_R in hepatocytes, EC 6.2.1.3
   ATP + CoA + ibuprofen-R -> AMP + PPi + ibuprofen-CoA-R form  (cytosol)
   Genes: ACSL1
   Evidence: PMID 10725307, 1859831, 8381432, 18988084

100. chiral conversion of R to S form of iburpofen in hepatocytes, EC 5.1.99.4
   ibuprofen-CoA-R form <-> ibuprofen-CoA-S form  (cytosol)
   Genes: AMACR
   Evidence: PMID 8381432, 19949916

101. hydrolysis of ibuprofen-CoA in hepatocytes, EC 3.1.2.2, 3.1.2.27, 3.1.2.-
   H2O + ibuprofen-CoA-S form -> CoA + H+ + ibuprofen-S  (cytosol)
   Genes: ACOT8 or ACOT2 or ACOT11 or ACOT4
   Evidence: PMID 9299485

102. taurine conjugation of S-ibuprofen
   taurine + ibuprofen-CoA-S form -> CoA + H+ + taurine conjugate of S-ibuprofen  (cytosol)

103. release of taurine conjugate of S-ibuprofen into hepatic vein
   taurine conjugate of S-ibuprofen [cytosol] <-> taurine conjugate of S-ibuprofen [extracellular]
   Evidence: PMID 9515184

104. passive diffusion of ibuprofen_R
   ibuprofen-R [extracellular] <-> ibuprofen-R [cytosol]
   Evidence: PMID 20726987

105. IBUP_Ritr
   ibuprofen-R [cytosol] <-> ibuprofen-R [endoplasmic reticulum]

106. oxidation of R-ibuprofen to 2-hydroxy-ibuprofen in heaptocytes, EC 1.14.13.-, 1.14.14.1
   H+ + NADPH + O2 + ibuprofen-R -> H2O + NADP+ + 2-hydroxy-R-ibuprofen  (endoplasmic reticulum)
   Genes: CYP2C9 or CYP2C8 or CYP3A4 or CYP2C19
   Evidence: PMID 9296349, 18787056

107. 2HIBUP_Ritr
   2-hydroxy-R-ibuprofen [endoplasmic reticulum] <-> 2-hydroxy-R-ibuprofen [cytosol]

108. release of R-2-hydroxy-ibuprofen into hepatic vein
   2-hydroxy-R-ibuprofen [cytosol] <-> 2-hydroxy-R-ibuprofen [extracellular]
   Evidence: PMID 9515184

109. oxidation of R-ibuprofen to 3-hydroxy-ibuprofen in heaptocytes, EC 1.14.13.-, 1.14.14.1
   H+ + NADPH + O2 + ibuprofen-R -> H2O + NADP+ + 3-hydroxy R-ibuprofen  (endoplasmic reticulum)
   Genes: CYP2C9 or CYP2C8 or CYP3A4 or CYP2C19
   Evidence: PMID 9296349, 18787056

110. 3HIBUP_Ritr
   3-hydroxy R-ibuprofen [endoplasmic reticulum] <-> 3-hydroxy R-ibuprofen [cytosol]

111. release of R-3-hydroxy-ibuprofen into hepatic vein
   3-hydroxy R-ibuprofen [cytosol] <-> 3-hydroxy R-ibuprofen [extracellular]
   Evidence: PMID 9515184

112. oxidation of R-3-hydroxy ibuprofen to R-carboxy ibuprofen, EC 1.14.13.-
   O2 + 3-hydroxy R-ibuprofen -> H+ + H2O + R-carboxy ibuprofen  (cytosol)
   Genes: CYP2C9
   Evidence: PMID 9515184, 12296989, 9296349

113. release of R-carboxy ibuprofen into hepatic vein
   R-carboxy ibuprofen [cytosol] <-> R-carboxy ibuprofen [extracellular]
   Evidence: PMID 9515184

114. uptake of Losartan-E3174 into hepatocytes via diffusion
   Losartan-E3174/ losartan-M6 [extracellular] <-> Losartan-E3174/ losartan-M6 [cytosol]
   Evidence: PMID 16029066

115. uptake of Losartan-E3174 into hepatocytes
   chloride [cytosol] + Losartan-E3174/ losartan-M6 [extracellular] <-> chloride [extracellular] + Losartan-E3174/ losartan-M6 [cytosol]
   Evidence: PMID 12024214

116. uptake of Losartan-N2-glucuronide / Losartan-M7 into hepatocytes
   chloride [cytosol] + Losartan-N2-glucuronide / Losartan-M7 [extracellular] <-> chloride [extracellular] + Losartan-N2-glucuronide / Losartan-M7 [cytosol]
   Evidence: PMID 12024214

117. uptake of losartan via antiport into enterocytes
   chloride [cytosol] + Losartan [extracellular] <-> chloride [extracellular] + Losartan [cytosol]
   Evidence: PMID 12024214

118. efflux of Torasemide-M1 into hepatic vein
   chloride [extracellular] + Torasemide-M1 [cytosol] <-> chloride [cytosol] + Torasemide-M1 [extracellular]
   Evidence: PMID 9474471
   Note: https://link.springer.com/chapter/10.1007/978-1-4419-0840-7_2

119. efflux of Torasemide-M3 into hepatic vein
   chloride [extracellular] + Torasemide-M3 [cytosol] <-> chloride [cytosol] + Torasemide-M3 [extracellular]
   Evidence: PMID 9474471
   Note: https://link.springer.com/chapter/10.1007/978-1-4419-0840-7_2

120. efflux of Torasemide-M5 into hepatic vein
   chloride [extracellular] + Torasemide-M5 [cytosol] <-> chloride [cytosol] + Torasemide-M5 [extracellular]
   Evidence: PMID 9474471
   Note: https://link.springer.com/chapter/10.1007/978-1-4419-0840-7_2

121. efflux of Torasemide into hepatic vein
   chloride [extracellular] + Torasemide [cytosol] <-> chloride [cytosol] + Torasemide [extracellular]
   Evidence: PMID 9474471
   Note: https://link.springer.com/chapter/10.1007/978-1-4419-0840-7_2

122. uptake of torasemide into enterocytes via antiport
   HCO3- [cytosol] + Torasemide [extracellular] <-> HCO3- [extracellular] + Torasemide [cytosol]
   Note: https://link.springer.com/chapter/10.1007/978-1-4419-0840-7_2

123. uptake of 2-hydroxy-atorvastatin-acid into hepatocytes
   HCO3- [cytosol] + 2-hydroxy-atorvastatin-acid / ortho-hydroxy-atorvastatin acid [extracellular] <-> HCO3- [extracellular] + 2-hydroxy-atorvastatin-acid / ortho-hydroxy-atorvastatin acid [cytosol]
   Genes: SLCO1B1 or SLCO2B1
   Note: https://link.springer.com/chapter/10.1007/978-1-4419-0840-7_2

124. uptake of 2-hydroxy-atorvastatin-lactone into hepatocytes
   HCO3- [cytosol] + 2-hydroxy-atorvastatin-lactone / ortho-hydroxy-atorvastatin lactone [extracellular] <-> HCO3- [extracellular] + 2-hydroxy-atorvastatin-lactone / ortho-hydroxy-atorvastatin lactone [cytosol]
   Genes: SLCO1B1 or SLCO2B1
   Note: https://link.springer.com/chapter/10.1007/978-1-4419-0840-7_2

125. uptake of 3-alpha-5-beta-dihydroxy pravastatin by hepatocytes
   HCO3- [cytosol] + 3'-alpha,5'beta-dihydroxy-pravastatin / 3'-alpha5'beta6'beta-trihydroxy pravastatin [extracellular] <-> HCO3- [extracellular] + 3'-alpha,5'beta-dihydroxy-pravastatin / 3'-alpha5'beta6'beta-trihydroxy pravastatin [cytosol]
   Genes: SLCO1B1 or SLCO2B1
   Evidence: PMID 17177112

126. uptake of 3-hydroxy pravastatin by hepatocytes
   HCO3- [cytosol] + 3'-S-hydroxy-pravastatin [extracellular] <-> HCO3- [extracellular] + 3'-S-hydroxy-pravastatin [cytosol]
   Genes: SLCO1B1 or SLCO2B1
   Evidence: PMID 17177112

127. uptake of 3-alpha-iso-pravastatin by hepatocytes
   HCO3- [cytosol] + 3-alpha-iso-pravastatin [extracellular] <-> HCO3- [extracellular] + 3-alpha-iso-pravastatin [cytosol]
   Genes: SLCO1B1 or SLCO2B1
   Evidence: PMID 17177112

128. uptake of 4-hydroxy-atorvastatin-acid into hepatocytes
   HCO3- [cytosol] + 4-hydroxy-atorvastatin-acid / para-hydroxy-atorvastatin acid [extracellular] <-> HCO3- [extracellular] + 4-hydroxy-atorvastatin-acid / para-hydroxy-atorvastatin acid [cytosol]
   Genes: SLCO1B1 or SLCO2B1
   Note: https://link.springer.com/chapter/10.1007/978-1-4419-0840-7_2

129. uptake of 4-hydroxy-atorvastatin-lactone into hepatocytes
   HCO3- [cytosol] + 4-hydroxy-atorvastatin-lactone / para-hydroxy-atorvastatin lactone [extracellular] <-> HCO3- [extracellular] + 4-hydroxy-atorvastatin-lactone / para-hydroxy-atorvastatin lactone [cytosol]
   Genes: SLCO1B1 or SLCO2B1
   Note: https://link.springer.com/chapter/10.1007/978-1-4419-0840-7_2

130. uptake of 6-epi-pravastatin by hepatocytes
   HCO3- [cytosol] + 6-epipravastatin [extracellular] <-> HCO3- [extracellular] + 6-epipravastatin [cytosol]
   Genes: SLCO1B1 or SLCO2B1
   Evidence: PMID 17177112

131. uptake of atorvastatin by enterocytes
   HCO3- [cytosol] + atorvastatin-acid [extracellular] <-> HCO3- [extracellular] + atorvastatin-acid [cytosol]
   Genes: SLCO2B1
   Note: https://link.springer.com/chapter/10.1007/978-1-4419-0840-7_2

132. uptake of atorvastatin-lactone into hepatocytes
   HCO3- [cytosol] + atorvastatin-lactone [extracellular] <-> HCO3- [extracellular] + atorvastatin-lactone [cytosol]
   Genes: SLCO1B1 or SLCO2B1
   Note: https://link.springer.com/chapter/10.1007/978-1-4419-0840-7_2

133. cerivastatin uptake by hepatocytes
   HCO3- [cytosol] + cerivastatin [extracellular] <-> HCO3- [extracellular] + cerivastatin [cytosol]
   Genes: SLCO1B1
   Note: https://link.springer.com/chapter/10.1007/978-1-4419-0840-7_2

134. uptake of fluvastatin by enterocytes
   HCO3- [cytosol] + fluvastatin [extracellular] <-> HCO3- [extracellular] + fluvastatin [cytosol]
   Genes: SLCO2B1
   Note: https://link.springer.com/chapter/10.1007/978-1-4419-0840-7_2

135. uptake of pitavastatin by enterocytes
   HCO3- [cytosol] + pitavastatin [extracellular] <-> HCO3- [extracellular] + pitavastatin [cytosol]
   Genes: SLCO1A2 or SLCO2B1
   Note: https://link.springer.com/chapter/10.1007/978-1-4419-0840-7_2

136. uptake of pravastatin by enterocytes
   HCO3- [cytosol] + pravastatin [extracellular] <-> HCO3- [extracellular] + pravastatin [cytosol]
   Genes: SLCO2B1
   Evidence: PMID 12724351
   Note: https://link.springer.com/chapter/10.1007/978-1-4419-0840-7_2

137. uptake of rosuvastatin by enterocytes
   HCO3- [cytosol] + rosuvastatin [extracellular] <-> HCO3- [extracellular] + rosuvastatin [cytosol]
   Genes: SLCO1A2 or SLCO2B1
   Note: https://link.springer.com/chapter/10.1007/978-1-4419-0840-7_2

138. uptake of simvastatin by hepatocytes
   HCO3- [cytosol] + simvastatin lactone form [extracellular] <-> HCO3- [extracellular] + simvastatin lactone form [cytosol]
   Genes: SLCO1B1
   Evidence: PMID 21245207, 19785645, 21942630
   Note: https://link.springer.com/chapter/10.1007/978-1-4419-0840-7_2

139. efflux of simvastatin by P-gp from the enterocytes into lumen, EC 7.6.2.2
   ATP [cytosol] + H2O [cytosol] + simvastatin lactone form [cytosol] -> ADP [cytosol] + H+ [cytosol] + Pi [cytosol] + simvastatin lactone form [extracellular]
   Genes: ABCB1
   Evidence: PMID 15616150

140. uptake of simvastatin by enterocytes
   simvastatin lactone form [extracellular] <-> simvastatin lactone form [cytosol]
   Evidence: PMID 16714062

141. conversion of simvastatin pro-drug to active form, EC 3.1.1.2
   H2O + simvastatin lactone form -> H+ + simvastatin dihydroxy acid form  (cytosol)
   Genes: PON3
   Evidence: PMID 1976071, 9321523, 1971563, 11950779

Subsystem: Drug metabolism